OSuccModel (HelgeMonsson/MasterThesis): Transport, Inner Membrane (part 3 of 3)
Organism: Escherichia coli str. K-12 substr. MG1655
366 reactions and 299 genes.
The model file names no subsystems; reactions are grouped by the subsystem or pathway that their identifiers have in BiGG, VMH, KEGG or MetaCyc, so a group may be only a fragment of its pathway.

240. Phosphatidylglycerophosphate transport via ABC system (n-C14:1, periplasm)
   ATP [cytosol] + H2O [cytosol] + Phosphatidylglycerophosphate (ditetradec-7-enoyl, n-C14:1) [cytosol] -> ADP [cytosol] + H+ [cytosol] + Phosphatidylglycerophosphate (ditetradec-7-enoyl, n-C14:1) [periplasm] + Phosphate [cytosol]
   Genes: msbA [b0914]

241. Phosphatidylglycerophosphate transport via ABC system (n-C16:0, periplasm)
   ATP [cytosol] + H2O [cytosol] + Phosphatidylglycerophosphate (dihexadecanoyl, n-C16:0) [cytosol] -> ADP [cytosol] + H+ [cytosol] + Phosphatidylglycerophosphate (dihexadecanoyl, n-C16:0) [periplasm] + Phosphate [cytosol]
   Genes: msbA [b0914]

242. Phosphatidylglycerophosphate transport via ABC system (n-C16:1, periplasm)
   ATP [cytosol] + H2O [cytosol] + Phosphatidylglycerophosphate (dihexadec-9-enoyl, n-C16:1) [cytosol] -> ADP [cytosol] + H+ [cytosol] + Phosphatidylglycerophosphate (dihexadec-9-enoyl, n-C16:1) [periplasm] + Phosphate [cytosol]
   Genes: msbA [b0914]

243. Phosphatidylglycerophosphate transport via ABC system (n-C18:0, periplasm)
   ATP [cytosol] + H2O [cytosol] + Phosphatidylglycerophosphate (dioctadecanoyl, n-C18:0) [cytosol] -> ADP [cytosol] + H+ [cytosol] + Phosphatidylglycerophosphate (dioctadecanoyl, n-C18:0) [periplasm] + Phosphate [cytosol]
   Genes: msbA [b0914]

244. Phosphatidylglycerophosphate transport via ABC system (n-C18:1, periplasm)
   ATP [cytosol] + H2O [cytosol] + Phosphatidylglycerophosphate (dioctadec-11-enoyl, n-C18:1) [cytosol] -> ADP [cytosol] + H+ [cytosol] + Phosphatidylglycerophosphate (dioctadec-11-enoyl, n-C18:1) [periplasm] + Phosphate [cytosol]
   Genes: msbA [b0914]

245. Protoheme transport via ABC system (periplasm), EC 3.6.3.41
   ATP [cytosol] + H2O [cytosol] + Protoheme [cytosol] -> ADP [cytosol] + H+ [cytosol] + Protoheme [periplasm] + Phosphate [cytosol]
   Genes: ccmD [b2198] and ccmC [b2199] and ccmE [b2197] and ccmB [b2200] and ccmA [b2201]

246. Pantothenate sodium symporter (periplasm)
   Sodium [periplasm] + (R)-Pantothenate [periplasm] -> Sodium [cytosol] + (R)-Pantothenate [cytosol]
   Genes: panF [b3258]

247. Propanal transport via channel (periplasm)
   Propanal [cytosol] <-> Propanal [periplasm]

248. Na+/Propionate symporter (periplasm)
   Sodium [periplasm] + Propionate (n-C3:0) [periplasm] -> Sodium [cytosol] + Propionate (n-C3:0) [cytosol]
   Genes: putP [b1015]

249. 3-phenylpropionate transport via proton symport, reversible (periplasm)
   H+ [periplasm] + Phenylpropanoate [periplasm] <-> H+ [cytosol] + Phenylpropanoate [cytosol]
   Genes: hcaT [b2536]

250. L-Prolinylglycine (Pro-Gly) transport via ABC system (periplasm)
   ATP [cytosol] + H2O [cytosol] + L-Prolinylglycine [periplasm] -> ADP [cytosol] + H+ [cytosol] + Phosphate [cytosol] + L-Prolinylglycine [cytosol]
   Genes: dppA [b3544] and dppC [b3542] and dppF [b3540] and dppD [b3541] and dppB [b3543]

251. L-proline transport via ABC system (periplasm)
   ATP [cytosol] + H2O [cytosol] + L-Proline [periplasm] -> ADP [cytosol] + H+ [cytosol] + Phosphate [cytosol] + L-Proline [cytosol]
   Genes: proV [b2677] and proW [b2678] and proX [b2679]

252. L-proline reversible transport via proton symport (periplasm)
   H+ [periplasm] + L-Proline [periplasm] <-> H+ [cytosol] + L-Proline [cytosol]
   Genes: proP [b4111] or proY [b0402]

253. Na+/Proline-L symporter (periplasm)
   Sodium [periplasm] + L-Proline [periplasm] -> Sodium [cytosol] + L-Proline [cytosol]
   Genes: putP [b1015]

254. Psicoselysine transport via proton symport (periplasm)
   H+ [periplasm] + Psicoselysine [periplasm] -> H+ [cytosol] + Psicoselysine [cytosol]
   Genes: frlA [b3370]

255. Pseudouridine transport via permease
   Pseudouridine [periplasm] -> Pseudouridine [cytosol]
   Genes: psuT [b2164]

256. Putrescine transport via ABC system (periplasm), EC 3.6.3.31
   ATP [cytosol] + H2O [cytosol] + Putrescine [periplasm] -> ADP [cytosol] + H+ [cytosol] + Phosphate [cytosol] + Putrescine [cytosol]
   Genes: (potF [b0854] and potG [b0855] and potI [b0857] and potH [b0856]) or (ydcS [b1440] and ydcU [b1442] and ydcT [b1441] and ydcV [b1443]) or (potB [b1125] and potA [b1126] and potC [b1124] and potD [b1123])

257. Putrescine/ornithine antiporter (periplasm)
   Ornithine [cytosol] + Putrescine [periplasm] <-> Ornithine [periplasm] + Putrescine [cytosol]
   Genes: potE [b0692]

258. Arginine/ornithine antiporter (periplasm)
   L-Arginine [periplasm] + Ornithine [cytosol] <-> L-Arginine [cytosol] + Ornithine [periplasm]
   Genes: ydgI [b1605]

259. Arginine/agmatine antiport (periplasm)
   Agmatine [cytosol] + L-Arginine [periplasm] <-> Agmatine [periplasm] + L-Arginine [cytosol]
   Genes: adiC [b4115]

260. L-arginine transport out via proton antiport (cytoplasm to periplasm)
   L-Arginine [cytosol] + H+ [periplasm] -> L-Arginine [periplasm] + H+ [cytosol]
   Genes: argO [b2923]

261. L-arginine transport via ABC system (periplasm), EC 3.6.3.21
   L-Arginine [periplasm] + ATP [cytosol] + H2O [cytosol] -> ADP [cytosol] + L-Arginine [cytosol] + H+ [cytosol] + Phosphate [cytosol]
   Genes: (hisQ [b2308] and hisP [b2306] and argT [b2310] and hisM [b2307]) or (artP [b0864] and artJ [b0860] and artI [b0863] and artQ [b0862] and artM [b0861])

262. Ornithine transport via ABC system (periplasm), EC 3.6.3.21
   ATP [cytosol] + H2O [cytosol] + Ornithine [periplasm] -> ADP [cytosol] + H+ [cytosol] + Ornithine [cytosol] + Phosphate [cytosol]
   Genes: hisM [b2307] and hisQ [b2308] and hisP [b2306] and argT [b2310]

263. Putrescine transport in via proton symport
   H+ [periplasm] + Putrescine [periplasm] -> H+ [cytosol] + Putrescine [cytosol]
   Genes: potE [b0692] or puuP [b1296] or plaP [b2014]

264. Transport of poly-?-1,6-N-acetyl-D-glucosamine (poly-?-1,6-N-acetyl-D-glucosamine synthase)
   Poly-?-1,6-N-acetyl-D-glucosamine [cytosol] -> Poly-?-1,6-N-acetyl-D-glucosamine [periplasm]
   Genes: pgaD [b1021] and pgaC [b1022]

265. Pyridoxamine import
   Pyridoxamine [periplasm] -> Pyridoxamine [cytosol]

266. Pyridoxine import
   Pyridoxine [periplasm] -> Pyridoxine [cytosol]

267. Pyridoxal import
   Pyridoxal [periplasm] -> Pyridoxal [cytosol]

268. Quinate transport (periplasm)
   Quinate [periplasm] <-> Quinate [cytosol]

269. D-ribose transport via ABC system (periplasm), EC 3.6.3.17
   ATP [cytosol] + H2O [cytosol] + D-Ribose [periplasm] -> ADP [cytosol] + H+ [cytosol] + Phosphate [cytosol] + D-Ribose [cytosol]
   Genes: (ytfT [b4230] and ytfQ [b4227] and ytfR [b4485] and yjfF [b4231]) or (rbsC [b3750] and rbsB [b3751] and rbsA [b3749] and rbsD [b3748]) or (alsB [b4088] and alsC [b4086] and alsA [b4087])

270. L-rhamnose transport via proton symport (periplasm)
   H+ [periplasm] + L-Rhamnose [periplasm] -> H+ [cytosol] + L-Rhamnose [cytosol]
   Genes: rhaT [b3907]

271. D-sorbitol transport via PEP:Pyr PTS (periplasm)
   Phosphoenolpyruvate [cytosol] + D-Sorbitol [periplasm] -> Pyruvate [cytosol] + D-Sorbitol 6-phosphate [cytosol]
   Genes: ptsI [b2416] and srlB [b2704] and srlE [b2703] and srlA [b2702] and ptsH [b2415]

272. Shikimate transport in via proton symport (periplasm)
   H+ [periplasm] + Shikimate [periplasm] -> H+ [cytosol] + Shikimate [cytosol]
   Genes: shiA [b1981]

273. Sulfoquinovose transporter
   Sulphoquinovose [periplasm] -> Sulphoquinovose [cytosol]
   Genes: yihO [b3876]

274. Sucrose transport via PEP:Pyr  (periplasm)
   Phosphoenolpyruvate [cytosol] + Sucrose [periplasm] -> Pyruvate [cytosol] + Sucrose 6-phosphate [cytosol]
   Genes: crr [b2417] and ptsH [b2415] and ptsI [b2416] and murP [b2429]

275. Sulfoacetate transport via ABC system (periplasm)
   ATP [cytosol] + H2O [cytosol] + Sulfoacetate [periplasm] -> ADP [cytosol] + H+ [cytosol] + Phosphate [cytosol] + Sulfoacetate [cytosol]
   Genes: ssuC [b0934] and ssuB [b0933] and ssuA [b0936]

276. D-tartrate transport via proton symport (3 H) (periplasm)
   3 H+ [periplasm] + D-tartrate [periplasm] -> 3 H+ [cytosol] + D-tartrate [cytosol]
   Genes: dcuB [b4123]

277. Taurine transport via ABC system (periplasm), EC 3.6.3.36
   ATP [cytosol] + H2O [cytosol] + Taurine [periplasm] -> ADP [cytosol] + H+ [cytosol] + Phosphate [cytosol] + Taurine [cytosol]
   Genes: tauA [b0365] and tauC [b0367] and tauB [b0366]

278. Thiol:disulfide reductase (DsbC)
   Protein disulfide isomerase II (oxidized) [periplasm] + Fused thiol:disulfide interchange protein (reduced) [cytosol] -> Protein disulfide isomerase II (reduced) [periplasm] + Fused thiol:disulfide interchange protein (oxidized) [cytosol]
   Genes: dsbC [b2893] and dsbD [b4136]

279. Thiol:disulfide reductase (DsbG)
   Fused thiol:disulfide interchange protein (reduced) [cytosol] + Periplasmic disulfide isomerase/thiol-disulphide oxidase (oxidized) [periplasm] -> Fused thiol:disulfide interchange protein (oxidized) [cytosol] + Periplasmic disulfide isomerase/thiol-disulphide oxidase (reduced) [periplasm]
   Genes: dsbG [b0604] and dsbD [b4136]

280. Thymidine transport in via proton symport (periplasm)
   H+ [periplasm] + Thymidine [periplasm] -> H+ [cytosol] + Thymidine [cytosol]
   Genes: nupG [b2964] or nupC [b2393]

281. Thymidine transport in via proton symport (periplasm)
   H+ [periplasm] + Thymidine [periplasm] <-> H+ [cytosol] + Thymidine [cytosol]
   Genes: xapB [b2406]

282. Thiamine transport via ABC system (periplasm)
   ATP [cytosol] + H2O [cytosol] + Thiamin [periplasm] -> ADP [cytosol] + H+ [cytosol] + Phosphate [cytosol] + Thiamin [cytosol]
   Genes: thiQ [b0066] and thiB [b0068] and thiP [b0067]

283. Thymine transport out via proton antiport (periplasm)
   H+ [periplasm] + Thymine [cytosol] -> H+ [cytosol] + Thymine [periplasm]

284. Trehalose transport via PEP:Pyr PTS (periplasm), EC 2.7.1.69
   Phosphoenolpyruvate [cytosol] + Trehalose [periplasm] -> Pyruvate [cytosol] + Alpha,alpha'-Trehalose 6-phosphate [cytosol]
   Genes: crr [b2417] and treB [b4240] and ptsI [b2416] and ptsH [b2415]

285. Uric acid transporter
   H+ [periplasm] + Urate [periplasm] -> H+ [cytosol] + Urate [cytosol]
   Genes: uacT [b2888]

286. Urea transport via facilitate diffusion (periplasm)
   Urea [periplasm] <-> Urea [cytosol]
   Genes: glpF [b3927]

287. Uridine transport in via proton symport (periplasm)
   H+ [periplasm] + Uridine [periplasm] -> H+ [cytosol] + Uridine [cytosol]
   Genes: nupG [b2964] or nupC [b2393]

288. Uridine transport in via proton symport (periplasm)
   H+ [periplasm] + Uridine [periplasm] <-> H+ [cytosol] + Uridine [cytosol]
   Genes: xapB [b2406]

289. Xanthine transport in via proton symport (periplasm)
   H+ [periplasm] + Xanthine [periplasm] -> H+ [cytosol] + Xanthine [cytosol]
   Genes: xanQ [b2882] or xanP [b3654] or uacT [b2888]

290. Xanthine reversible transport (periplasm)
   Xanthine [periplasm] <-> Xanthine [cytosol]

291. Xanthosine transport via proton symport (periplasm)
   H+ [periplasm] + Xanthosine [periplasm] <-> H+ [cytosol] + Xanthosine [cytosol]
   Genes: xapB [b2406]

292. L-xylulose transport in via proton symport (periplasm)
   H+ [periplasm] + L-Xylulose [periplasm] -> H+ [cytosol] + L-Xylulose [cytosol]
   Genes: yiaM [b3577] and yiaN [b3578] and yiaO [b3579]

293. D-xylose transport via ABC system (periplasm)
   ATP [cytosol] + H2O [cytosol] + D-Xylose [periplasm] -> ADP [cytosol] + H+ [cytosol] + Phosphate [cytosol] + D-Xylose [cytosol]
   Genes: xylH [b3568] and xylF [b3566] and xylG [b3567]

294. D-xylose transport in via proton symport (periplasm)
   H+ [periplasm] + D-Xylose [periplasm] -> H+ [cytosol] + D-Xylose [cytosol]
   Genes: xylE [b4031]

295. Autoinducer-2 ABC transporter
   ATP [cytosol] + H2O [cytosol] + (2R,4S)-2-methyl-2,3,3,4-tetrahydroxytetrahydrofuran [periplasm] -> ADP [cytosol] + H+ [cytosol] + (2R,4S)-2-methyl-2,3,3,4-tetrahydroxytetrahydrofuran [cytosol] + Phosphate [cytosol]
   Genes: lsrB [b1516] and lsrA [b1513] and lsrD [b1515] and lsrC [b1514]

296. Quorum signal AI-2 exporter
   (2R,4S)-2-methyl-2,3,3,4-tetrahydroxytetrahydrofuran [cytosol] -> (2R,4S)-2-methyl-2,3,3,4-tetrahydroxytetrahydrofuran [periplasm]
   Genes: tqsA [b1601]

297. L-alanine transport via ABC system (periplasm)
   L-Alanine [periplasm] + ATP [cytosol] + H2O [cytosol] -> ADP [cytosol] + L-Alanine [cytosol] + H+ [cytosol] + Phosphate [cytosol]
   Genes: livF [b3454] and livM [b3456] and livG [b3455] and livJ [b3460] and livH [b3457]

298. L-alanine export via facilited diffusion
   L-Alanine [cytosol] -> L-Alanine [periplasm]
   Genes: alaE [b2670]

299. L-alanine transport in via proton symport (periplasm)
   L-Alanine [periplasm] + H+ [periplasm] -> L-Alanine [cytosol] + H+ [cytosol]
   Genes: cycA [b4208] or dtpC [b4130]

300. L-alanine transport in via sodium symport (periplasm)
   L-Alanine [periplasm] + Sodium [periplasm] -> L-Alanine [cytosol] + Sodium [cytosol]
   Genes: yaaJ [b0007]

301. L-arabinose transport via ABC system (periplasm), EC 3.6.3.17
   L-Arabinose [periplasm] + ATP [cytosol] + H2O [cytosol] -> ADP [cytosol] + L-Arabinose [cytosol] + H+ [cytosol] + Phosphate [cytosol]
   Genes: araH [b4460] and araF [b1901] and araG [b1900]

302. L-arabinose transport via proton symport (periplasm)
   L-Arabinose [periplasm] + H+ [periplasm] <-> L-Arabinose [cytosol] + H+ [cytosol]
   Genes: araE [b2841]

303. L-arabinose transport via proton antiport (periplasm)
   L-Arabinose [cytosol] + H+ [periplasm] -> L-Arabinose [periplasm] + H+ [cytosol]
   Genes: ydeA [b1528]

304. Lysine/Cadaverine antiporter (periplasm)
   1,5-Diaminopentane [cytosol] + H+ [periplasm] + L-Lysine [periplasm] -> 1,5-Diaminopentane [periplasm] + H+ [cytosol] + L-Lysine [cytosol]
   Genes: cadB [b4132]

305. L-lysine transport out via proton antiport (cytoplasm to periplasm)
   H+ [periplasm] + L-Lysine [cytosol] -> H+ [cytosol] + L-Lysine [periplasm]
   Genes: argO [b2923] or lysO [b0874]

306. L-lysine transport via ABC system (periplasm), EC 3.6.3.21
   ATP [cytosol] + H2O [cytosol] + L-Lysine [periplasm] -> ADP [cytosol] + H+ [cytosol] + L-Lysine [cytosol] + Phosphate [cytosol]
   Genes: hisQ [b2308] and hisP [b2306] and argT [b2310] and hisM [b2307]

307. L-lysine transport in via proton symport (periplasm)
   H+ [periplasm] + L-Lysine [periplasm] -> H+ [cytosol] + L-Lysine [cytosol]
   Genes: lysP [b2156]

308. Choline transport via ABC system (periplasm)
   ATP [cytosol] + Choline [periplasm] + H2O [cytosol] -> ADP [cytosol] + Choline [cytosol] + H+ [cytosol] + Phosphate [cytosol]
   Genes: yehX [b2129] and yehW [b2128] and osmF [b2131] and yehY [b2130]

309. Choline transport via proton antiport (periplasm)
   Choline [cytosol] + H+ [periplasm] -> Choline [periplasm] + H+ [cytosol]
   Genes: emrE [b0543]

310. Choline transport via proton symport (periplasm)
   Choline [periplasm] + H+ [periplasm] -> Choline [cytosol] + H+ [cytosol]
   Genes: betT [b0314] or yeaV [b1801]

311. D-carnitine transport via ABC system (periplasm)
   ATP [cytosol] + D-Carnitine [periplasm] + H2O [cytosol] -> ADP [cytosol] + D-Carnitine [cytosol] + H+ [cytosol] + Phosphate [cytosol]
   Genes: proX [b2679] and proV [b2677] and proW [b2678]

312. D-carnitine outward transport (H+ antiport)
   D-Carnitine [periplasm] + H+ [periplasm] <-> D-Carnitine [cytosol] + H+ [cytosol]
   Genes: proP [b4111]

313. L-carnitine/D-carnitine antiporter (periplasm)
   D-Carnitine [cytosol] + L-Carnitine [periplasm] -> D-Carnitine [periplasm] + L-Carnitine [cytosol]
   Genes: caiT [b0040]

314. L-cysteine export via ABC system (cytoplasm to periplasm), EC 3.6.3.21
   ATP [cytosol] + L-Cysteine [cytosol] + H2O [cytosol] -> ADP [cytosol] + L-Cysteine [periplasm] + H+ [cytosol] + Phosphate [cytosol]
   Genes: cydD [b0887] and cydC [b0886]

315. L-cysteine uptake via ABC system (periplasm), EC 3.6.3.21
   ATP [cytosol] + L-Cysteine [periplasm] + H2O [cytosol] -> ADP [cytosol] + L-Cysteine [cytosol] + H+ [cytosol] + Phosphate [cytosol]
   Genes: tcyL [b1918] and tcyJ [b1920] and tcyN [b1917]

316. L-cysteine export via facilitated transport
   L-Cysteine [cytosol] -> L-Cysteine [periplasm]
   Genes: eamB [b2578] or eamA [b1533]

317. Formate transport via proton symport (uptake only, periplasm)
   Formate [periplasm] + H+ [periplasm] -> Formate [cytosol] + H+ [cytosol]
   Genes: focA [b0904] or focB [b2492]

318. Formate transport via diffusion (cytoplasm to periplasm)
   Formate [cytosol] -> Formate [periplasm]
   Genes: focA [b0904] or focB [b2492]

319. Glycine betaine transport via ABC system (periplasm)
   ATP [cytosol] + Glycine betaine [periplasm] + H2O [cytosol] -> ADP [cytosol] + Glycine betaine [cytosol] + H+ [cytosol] + Phosphate [cytosol]
   Genes: (osmF [b2131] and yehX [b2129] and yehY [b2130] and yehW [b2128]) or (proV [b2677] and proX [b2679] and proW [b2678])

320. Glycine betaine transport via proton antiport (periplasm)
   Glycine betaine [cytosol] + H+ [periplasm] -> Glycine betaine [periplasm] + H+ [cytosol]
   Genes: emrE [b0543]

321. Glycine betaine transport via proton symport (periplasm)
   Glycine betaine [periplasm] + H+ [periplasm] -> Glycine betaine [cytosol] + H+ [cytosol]
   Genes: yeaV [b1801] or proP [b4111]

322. Glycine transport in via proton symport (periplasm)
   Glycine [periplasm] + H+ [periplasm] -> Glycine [cytosol] + H+ [cytosol]
   Genes: yeaV [b1801] or cycA [b4208]

323. Glycine transport via facillitated diffusion
   Glycine [cytosol] <-> Glycine [periplasm]
   Genes: glpF [b3927]

324. Glycine transport in via sodium symport (periplasm)
   Glycine [periplasm] + Sodium [periplasm] -> Glycine [cytosol] + Sodium [cytosol]
   Genes: yaaJ [b0007]

325. Guanosine transport in via proton symport (periplasm)
   Guanosine [periplasm] + H+ [periplasm] -> Guanosine [cytosol] + H+ [cytosol]
   Genes: nupG [b2964]

326. Guanosine transport out via proton antiport (periplasm)
   Guanosine [cytosol] + H+ [periplasm] -> Guanosine [periplasm] + H+ [cytosol]
   Genes: nepI [b3662]

327. Glutathione export via ABC system (cytoplasm to periplasm)
   ATP [cytosol] + Reduced glutathione [cytosol] + H2O [cytosol] -> ADP [cytosol] + Reduced glutathione [periplasm] + H+ [cytosol] + Phosphate [cytosol]
   Genes: cydC [b0886] and cydD [b0887]

328. Reduced glutathione via ABC system (periplasm)
   ATP [cytosol] + Reduced glutathione [periplasm] + H2O [cytosol] -> ADP [cytosol] + Reduced glutathione [cytosol] + H+ [cytosol] + Phosphate [cytosol]
   Genes: gsiC [b0831] and gsiB [b0830] and gsiA [b0829] and gsiD [b0832]

329. L-isoleucine transport via ABC system (periplasm)
   ATP [cytosol] + H2O [cytosol] + L-Isoleucine [periplasm] -> ADP [cytosol] + H+ [cytosol] + L-Isoleucine [cytosol] + Phosphate [cytosol]
   Genes: livM [b3456] and livG [b3455] and livJ [b3460] and livH [b3457] and livF [b3454]

330. L-isoleucine transport out via proton antiport (periplasm)
   H+ [periplasm] + L-Isoleucine [cytosol] -> H+ [cytosol] + L-Isoleucine [periplasm]
   Genes: yjeH [b4141]

331. L-isoleucine reversible transport via proton symport (periplasm)
   H+ [periplasm] + L-Isoleucine [periplasm] -> H+ [cytosol] + L-Isoleucine [cytosol]
   Genes: brnQ [b0401]

332. Indole transport via proton symport, irreversible (periplasm)
   H+ [cytosol] + Indole [cytosol] -> H+ [periplasm] + Indole [periplasm]
   Genes: acrF [b3266] and acrE [b3265] and tolC [b3035]

333. Indole transport via proton symport, reversible (periplasm)
   H+ [periplasm] + Indole [periplasm] -> H+ [cytosol] + Indole [cytosol]
   Genes: mtr [b3161]

334. Inosine transport in via proton symport (periplasm)
   H+ [periplasm] + Inosine [periplasm] -> H+ [cytosol] + Inosine [cytosol]
   Genes: nupG [b2964] or xapB [b2406] or nupC [b2393]

335. Inosine transport out via proton antiport (perisplasm)
   H+ [periplasm] + Inosine [cytosol] -> H+ [cytosol] + Inosine [periplasm]
   Genes: nepI [b3662]

336. Lactose transport via proton aniport (periplasm)
   H+ [periplasm] + Lactose [cytosol] -> H+ [cytosol] + Lactose [periplasm]
   Genes: ydeA [b1528] or setB [b2170] or setA [b0070]

337. Lactose transport via proton symport (periplasm)
   H+ [periplasm] + Lactose [periplasm] -> H+ [cytosol] + Lactose [cytosol]
   Genes: lacY [b0343]

338. L-leucine transport via ABC system (periplasm)
   ATP [cytosol] + H2O [cytosol] + L-Leucine [periplasm] -> ADP [cytosol] + H+ [cytosol] + L-Leucine [cytosol] + Phosphate [cytosol]
   Genes: (livG [b3455] and livJ [b3460] and livH [b3457] and livF [b3454] and livM [b3456]) or (livK [b3458] and livM [b3456] and livG [b3455] and livH [b3457] and livF [b3454])

339. L-leucine transport out via proton antiport (periplasm)
   H+ [periplasm] + L-Leucine [cytosol] -> H+ [cytosol] + L-Leucine [periplasm]
   Genes: leuE [b1798] or yjeH [b4141]

340. L-leucine reversible transport via proton symport (periplasm)
   H+ [periplasm] + L-Leucine [periplasm] -> H+ [cytosol] + L-Leucine [cytosol]
   Genes: brnQ [b0401]

341. Melibiose transport in via symport (periplasm)
   H+ [periplasm] + Melibiose [periplasm] -> H+ [cytosol] + Melibiose [cytosol]
   Genes: melB [b4120] or lacY [b0343]

342. Melibiose transport in via antiport (periplasm)
   H+ [periplasm] + Melibiose [cytosol] -> H+ [cytosol] + Melibiose [periplasm]
   Genes: ydeA [b1528]

343. L-methionine transport via ABC system (periplasm)
   ATP [cytosol] + H2O [cytosol] + L-Methionine [periplasm] -> ADP [cytosol] + H+ [cytosol] + L-Methionine [cytosol] + Phosphate [cytosol]
   Genes: metI [b0198] and metQ [b0197] and metN [b0199]

344. L-methionine tranport out via proton antiport (periplasm)
   H+ [periplasm] + L-Methionine [cytosol] -> H+ [cytosol] + L-Methionine [periplasm]
   Genes: leuE [b1798] or yjeH [b4141]

345. Manganese transport in via permease (no H+)
   Manganese [cytosol] -> Manganese [periplasm]
   Genes: mntP [b1821]

346. Manganese (Mn+2) transport in via proton symport (periplasm)
   H+ [periplasm] + Manganese [periplasm] -> H+ [cytosol] + Manganese [cytosol]
   Genes: mntH [b2392]

347. L-phenylalanine reversible transport via proton symport (periplasm)
   H+ [periplasm] + L-Phenylalanine [periplasm] <-> H+ [cytosol] + L-Phenylalanine [cytosol]
   Genes: pheP [b0576] or aroP [b0112]

348. L-phenylalanine transport out (periplasm)
   L-Phenylalanine [cytosol] -> L-Phenylalanine [periplasm]
   Genes: yddG [b1473]

349. L-serine reversible transport via proton symport (periplasm)
   H+ [periplasm] + L-Serine [periplasm] -> H+ [cytosol] + L-Serine [cytosol]
   Genes: sdaC [b2796] or tdcC [b3116]

350. L-serine export via facilitated transport
   L-Serine [cytosol] -> L-Serine [periplasm]
   Genes: eamA [b1533]

351. L-serine via sodium symport (periplasm)
   Sodium [periplasm] + L-Serine [periplasm] -> Sodium [cytosol] + L-Serine [cytosol]
   Genes: sstT [b3089]

352. Spermidine transport via ABC system (periplasm), EC 3.6.3.31
   ATP [cytosol] + H2O [cytosol] + Spermidine [periplasm] -> ADP [cytosol] + H+ [cytosol] + Phosphate [cytosol] + Spermidine [cytosol]
   Genes: (potD [b1123] and potB [b1125] and potC [b1124] and potA [b1126]) or (ydcV [b1443] and ydcU [b1442] and ydcT [b1441] and ydcS [b1440])

353. Spermidine transport out via proton antiport (periplasm)
   H+ [periplasm] + Spermidine [cytosol] -> H+ [cytosol] + Spermidine [periplasm]
   Genes: mdtJ [b1600] and mdtI [b1599]

354. L-threonine transport via ABC system (periplasm)
   ATP [cytosol] + H2O [cytosol] + L-Threonine [periplasm] -> ADP [cytosol] + H+ [cytosol] + Phosphate [cytosol] + L-Threonine [cytosol]
   Genes: livM [b3456] and livG [b3455] and livJ [b3460] and livH [b3457] and livF [b3454]

355. L-threonine efflux transport via proton antiport (periplasm)
   H+ [periplasm] + L-Threonine [cytosol] -> H+ [cytosol] + L-Threonine [periplasm]
   Genes: rhtA [b0813] or rhtC [b3823]

356. L-threonine reversible transport via proton symport (periplasm)
   H+ [periplasm] + L-Threonine [periplasm] -> H+ [cytosol] + L-Threonine [cytosol]
   Genes: tdcC [b3116]

357. L-threonine  via sodium symport (periplasm)
   Sodium [periplasm] + L-Threonine [periplasm] -> Sodium [cytosol] + L-Threonine [cytosol]
   Genes: sstT [b3089]

358. L-tryptophan reversible transport via proton symport (periplasm)
   H+ [periplasm] + L-Tryptophan [periplasm] <-> H+ [cytosol] + L-Tryptophan [cytosol]
   Genes: mtr [b3161] or tnaB [b3709] or aroP [b0112]

359. L-tryptophan transport out (periplasm)
   L-Tryptophan [cytosol] -> L-Tryptophan [periplasm]
   Genes: yddG [b1473]

360. L-tyrosine reversible transport via proton symport (periplasm)
   H+ [periplasm] + L-Tyrosine [periplasm] <-> H+ [cytosol] + L-Tyrosine [cytosol]
   Genes: tyrP [b1907] or aroP [b0112]

361. L-tyrosine transport out (periplasm)
   L-Tyrosine [cytosol] -> L-Tyrosine [periplasm]
   Genes: yddG [b1473]

362. Uracil transport in via proton symport (periplasm)
   H+ [periplasm] + Uracil [periplasm] -> H+ [cytosol] + Uracil [cytosol]
   Genes: uraA [b2497] or rutG [b1006]

363. Uracil export via facillitated diffusion (periplasm)
   Uracil [cytosol] -> Uracil [periplasm]

364. L-valine transport via ABC system (periplasm)
   ATP [cytosol] + H2O [cytosol] + L-Valine [periplasm] -> ADP [cytosol] + H+ [cytosol] + Phosphate [cytosol] + L-Valine [cytosol]
   Genes: livH [b3457] and livM [b3456] and livJ [b3460] and livG [b3455] and livF [b3454]

365. L-valine transport out via proton antiport (periplasm)
   H+ [periplasm] + L-Valine [cytosol] -> H+ [cytosol] + L-Valine [periplasm]
   Genes: (ygaH [b2683] and ygaZ [b2682]) or yjeH [b4141]

366. L-valine reversible transport via proton symport (periplasm)
   H+ [periplasm] + L-Valine [periplasm] -> H+ [cytosol] + L-Valine [cytosol]
   Genes: brnQ [b0401]